Pathway: Tyrosine metabolism - Escherichia coli O26:H11 11368 (EHEC)
KEGG pathway eoj00350
Organism: Escherichia coli O26:H11 11368 (EHEC) (Prokaryotes > Bacteria > Enterobacteria > Escherichia)
Genes are placed on KEGG's reference pathway by orthology. The organism may not use every step.
Class: Metabolism > Amino acid metabolism

## Homoprotocatechuate degradation, homoprotocatechuate => 2-oxohept-3-enedioate (module M00533, complete in this genome)
1. 3,4-Dihydroxyphenylacetate <=> 2-Hydroxy-5-carboxymethylmuconate semialdehyde. 3,4-Dihydroxyphenylacetate + Oxygen <=> 2-Hydroxy-5-carboxymethylmuconate semialdehyde (R03303, EC 1.13.11.15). Catalysed by 3,4-dihydroxyphenylacetate 2,3-dioxygenase: hpaD (ECO26_5555).
2. 2-Hydroxy-5-carboxymethylmuconate semialdehyde <=> 5-Carboxymethyl-2-hydroxymuconate. 2-Hydroxy-5-carboxymethylmuconate semialdehyde + NAD+ + H2O <=> 5-Carboxymethyl-2-hydroxymuconate + NADH + H+ (R04418, EC 1.2.1.60). Catalysed by 5-carboxymethyl-2-hydroxymuconic-semialdehyde dehydrogenase: hpaE (ECO26_5556).
3. 5-Carboxymethyl-2-hydroxymuconate <=> 5-Carboxy-2-oxohept-3-enedioate (R04379, EC 5.3.3.10). Catalysed by 5-carboxymethyl-2-hydroxymuconate isomerase: hpaF (ECO26_5554).
4. 5-Carboxy-2-oxohept-3-enedioate => 2-Hydroxyhepta-2,4-dienedioate. 5-Carboxy-2-oxohept-3-enedioate <=> 2-Hydroxyhepta-2,4-dienedioate + CO2 (R04380, EC 4.1.1.68). Catalysed by 5-oxopent-3-ene-1,2,5-tricarboxylate decarboxylase / 2-hydroxyhepta-2,4-diene-1,7-dioate isomerase: hpcE (ECO26_5557).
5. 2-Hydroxyhepta-2,4-dienedioate <=> 2-Oxohept-3-enedioate. 2-Oxohept-3-enedioate <=> 2-Hydroxyhepta-2,4-dienedioate (R04134, EC 5.3.3.-). Catalysed by 5-oxopent-3-ene-1,2,5-tricarboxylate decarboxylase / 2-hydroxyhepta-2,4-diene-1,7-dioate isomerase: hpcE.

## Further reactions
L-Tyrosine <=> 3-(4-Hydroxyphenyl)pyruvate. L-Tyrosine + 2-Oxoglutarate <=> 3-(4-Hydroxyphenyl)pyruvate + L-Glutamate (R00734, EC 2.6.1.1, 2.6.1.57, 2.6.1.9). Catalysed by aspartate aminotransferase: aspC (ECO26_1055); histidinol-phosphate aminotransferase: hisC (ECO26_2932); aromatic-amino-acid transaminase: tyrB (ECO26_5170).
3,4-Dihydroxyphenylacetaldehyde => 3,4-Dihydroxyphenylacetate. 3,4-Dihydroxyphenylacetaldehyde + NAD+ + H2O <=> 3,4-Dihydroxyphenylacetate + NADH + H+ (R03300, EC 1.2.1.39). Catalysed by phenylacetaldehyde dehydrogenase: feaB (ECO26_1989).
Tyramine => 4-Hydroxyphenylacetaldehyde. Tyramine + H2O + Oxygen <=> 4-Hydroxyphenylacetaldehyde + Ammonia + Hydrogen peroxide (R02382, EC 1.4.3.21). Catalysed by primary-amine oxidase: tynA (ECO26_1990).
4-Hydroxyphenylacetaldehyde <=> 4-Hydroxyphenylacetate. 4-Hydroxyphenylacetaldehyde + NAD+ + H2O <=> 4-Hydroxyphenylacetate + NADH + H+ (R02695, EC 1.2.1.39). Catalysed by phenylacetaldehyde dehydrogenase: feaB.
4-Hydroxyphenylacetate => 3,4-Dihydroxyphenylacetate. 4-Hydroxyphenylacetate + Oxygen + NADH + H+ <=> 3,4-Dihydroxyphenylacetate + NAD+ + H2O (R02698, EC 1.14.14.9). Catalysed by 4-hydroxyphenylacetate 3-monooxygenase: hpaB (ECO26_5549); flavin reductase (NADH): hpaC (ECO26_5548).
2-Hydroxyhepta-2,4-dienedioate => 2,4-Dihydroxyhept-2-enedioate. 2-Hydroxyhepta-2,4-dienedioate + H2O <=> 2,4-Dihydroxyhept-2-enedioate (R06897, EC 4.2.1.-). Catalysed by 2-oxo-hept-3-ene-1,7-dioate hydratase: hpaH (ECO26_5553).
2,4-Dihydroxyhept-2-enedioate => Succinate semialdehyde. Succinate semialdehyde + Pyruvate <=> 2,4-Dihydroxyhept-2-enedioate (R01647, EC 4.1.2.52). Catalysed by 4-hydroxy-2-oxoheptanedioate aldolase: hpaI (ECO26_5552).
Succinate semialdehyde => Succinate. Succinate semialdehyde + NAD+ + H2O <=> Succinate + NADH + H+ (R00713, EC 1.2.1.16). Catalysed by succinate-semialdehyde dehydrogenase / glutarate-semialdehyde dehydrogenase: gabD (ECO26_3730).
Succinate semialdehyde => Succinate. Succinate semialdehyde + NADP+ + H2O <=> Succinate + NADPH + H+ (R00714, EC 1.2.1.16, 1.2.1.79). Catalysed by succinate-semialdehyde dehydrogenase / glutarate-semialdehyde dehydrogenase: gabD.
2-Oxohept-3-enedioate => 2,4-Dihydroxyhept-2-enedioate. 2-Oxohept-3-enedioate + H2O <=> 2,4-Dihydroxyhept-2-enedioate (R04132, EC 4.2.1.-). Catalysed by 2-oxo-hept-3-ene-1,7-dioate hydratase: hpaH.
Dopamine => 3,4-Dihydroxyphenylacetaldehyde. Dopamine + H2O + Oxygen <=> 3,4-Dihydroxyphenylacetaldehyde + Ammonia + Hydrogen peroxide (R04300, EC 1.4.3.21). Catalysed by primary-amine oxidase: tynA.
3-Hydroxyphenylacetate => 3,4-Dihydroxyphenylacetate. 3-Hydroxyphenylacetate + Oxygen + NADH + H+ <=> 3,4-Dihydroxyphenylacetate + NAD+ + H2O (R03299, EC 1.14.14.9). Catalysed by 4-hydroxyphenylacetate 3-monooxygenase: hpaB; flavin reductase (NADH): hpaC.
(R)-3-(4-Hydroxyphenyl)lactate <=> 3-(4-Hydroxyphenyl)pyruvate. (R)-3-(4-Hydroxyphenyl)lactate + NAD+ <=> 3-(4-Hydroxyphenyl)pyruvate + NADH + H+ (R03337, EC 1.1.1.237). Catalysed by hydroxycarboxylate dehydrogenase B: ybiC (ECO26_0924).
(R)-3-(4-Hydroxyphenyl)lactate <=> 3-(4-Hydroxyphenyl)pyruvate. (R)-3-(4-Hydroxyphenyl)lactate + NADP+ <=> 3-(4-Hydroxyphenyl)pyruvate + NADPH + H+ (R03339, EC 1.1.1.237). Catalysed by hydroxycarboxylate dehydrogenase B: ybiC.
3,4-Dihydroxyphenylethyleneglycol <=> 3,4-Dihydroxymandelaldehyde. 3,4-Dihydroxyphenylethyleneglycol + NAD+ <=> 3,4-Dihydroxymandelaldehyde + NADH + H+ (R04880, EC 1.1.1.1). Catalysed by alcohol dehydrogenase: ECO26_4684; S-(hydroxymethyl)glutathione dehydrogenase / alcohol dehydrogenase: frmA (ECO26_0392); acetaldehyde dehydrogenase / alcohol dehydrogenase: adhE (ECO26_1752); alcohol dehydrogenase, propanol-preferring: adhP (ECO26_2076); alcohol dehydrogenase: ECO26_4684, yiaY (ECO26_5012).

## Compounds on the reference map, across all species
Pyruvate; Succinate; L-Tyrosine; Fumarate; Phenol; Acetoacetate; Succinate semialdehyde; 3,4-Dihydroxy-L-phenylalanine; Tyramine; Hydroquinone; Homogentisate; L-Noradrenaline; 2,5-Dihydroxybenzoate; 4-Hydroxyphenylacetate; L-Adrenaline; 4-Coumarate; Dopaquinone; 4-Maleylacetoacetate; 3,5-Diiodo-L-tyrosine; 4-Fumarylacetoacetate; 3,4-Dihydroxyphenylacetate; 3-(4-Hydroxyphenyl)pyruvate; Maleic acid; L-Dopachrome; Thyroxine; Rosmarinate; Maleylpyruvate; N-Methyltyramine; Triiodothyronine; 3-Fumarylpyruvate; 3-Iodo-L-tyrosine; 2-Oxohept-3-enedioate; 4-Chlorophenylacetate; Dopamine; 4-Hydroxyphenylacetaldehyde; (R)-3-(4-Hydroxyphenyl)lactate; 3,4-Dihydroxyphenylacetaldehyde; 3-(3,4-Dihydroxyphenyl)pyruvate; 5-Carboxy-2-oxohept-3-enedioate; 5,6-Dihydroxyindole-2-carboxylate; 5-Carboxymethyl-2-hydroxymuconate; 3-Amino-3-(4-hydroxyphenyl)propanoate; 2-Hydroxy-5-carboxymethylmuconate semialdehyde; 4-(L-Alanin-3-yl)-2-hydroxy-cis,cis-muconate 6-semialdehyde; 5-(L-Alanin-3-yl)-2-hydroxy-cis,cis-muconate 6-semialdehyde; 4-Hydroxyphenylacetyl-CoA; 2-Hydroxy-3-(4-hydroxyphenyl)propenoate; 3,4-Dihydroxyphenylethyleneglycol; 3,4-Dihydroxymandelaldehyde; 5,6-Dihydroxyindole; Indole-5,6-quinone; 3,4-Dihydroxymandelate; 3-Methoxy-4-hydroxyphenylacetaldehyde; Homovanillate; 3-Methoxy-4-hydroxyphenylglycolaldehyde; 3-Methoxy-4-hydroxymandelate; Gentisate aldehyde; 3-Methoxytyramine; L-Metanephrine; L-Normetanephrine; 3-Hydroxyphenylacetate; 3-Methoxy-4-hydroxyphenylethyleneglycol; 4-Hydroxyphenylacetylglutamic acid; p-Hydroxyphenylacetylglycine; 2-Hydroxyhepta-2,4-dienedioate; 2-Carboxy-2,3-dihydro-5,6-dihydroxyindole; 4-Hydroxyphenylethanol; Salidroside; Stizolobate; Stizolobinate; Hordenine; 2,4-Dihydroxyhept-2-enedioate; 3,4-Dihydroxyphenylpropanoate; Cysteinyldopa; Phaeomelanin; Eumelanin; 5,6-Indolequinone-2-carboxylic acid; (R)-3-(3,4-Dihydroxyphenyl)lactate

## Modules complete in this genome
Homoprotocatechuate degradation, homoprotocatechuate => 2-oxohept-3-enedioate (M00533)

## Related pathways
Citrate cycle (TCA cycle); Phenylalanine metabolism; Phenylalanine, tyrosine and tryptophan biosynthesis; Pyruvate metabolism; Dioxin degradation; Butanoate metabolism
